B2M06 (sirno/niche_expansion_data): Alternate Carbon Metabolism
Organism: an organism or community that the file does not name
75 reactions and 60 genes.
The model file names no subsystems; reactions are grouped by the subsystem or pathway that their identifiers have in BiGG, VMH, KEGG or MetaCyc, so a group may be only a fragment of its pathway.

reaction | equation | compartment | EC | gene rule | PMID
12PPDt: S-Propane-1,2-diol facilitated transport | (S)-Propane-1,2-diol [extracellular space] <=> (S)-Propane-1,2-diol [cytosol] | several | - | - | -
LCARS: Lacaldehyde reductase (S-propane-1,2-diol forming) | H+ + L-Lactaldehyde + NADH <=> (S)-Propane-1,2-diol + NAD+ | cytosol | 1.1.1.77 | SEED_fig_6666666_289159_peg_3379 | -
5DGLCNR: 5-dehydro-D-gluconate reductase | 5-Dehydro-D-gluconate + H+ + NADPH <=> D-Gluconate + NADP+ | cytosol | 1.1.1.69 | SEED_fig_6666666_289159_peg_30 | -
GNK: Gluconokinase | ATP + D-Gluconate => 6-Phospho-D-gluconate + ADP + H+ | cytosol | 2.7.1.12 | SEED_fig_6666666_289159_peg_2972 | -
A5PISO: Arabinose-5-phosphate isomerase | D-Ribulose 5-phosphate <=> D-Arabinose 5-phosphate | cytosol | 5.3.1.13 | SEED_fig_6666666_289159_peg_694 | -
ACM6PH: N-acetylmuramate 6-phosphate hydrolase | N-acetylmuramate 6-phosphate + H2O => N-Acetyl-D-glucosamine 6-phosphate + D-Lactate | cytosol | 4.2.1.126 | SEED_fig_6666666_289159_peg_621 | -
AGDC: N-acetylglucosamine-6-phosphate deacetylase | N-Acetyl-D-glucosamine 6-phosphate + H2O => Acetate + D-Glucosamine 6-phosphate | cytosol | 3.5.1.25 | SEED_fig_6666666_289159_peg_657 | -
G6PDA: Glucosamine-6-phosphate deaminase | D-Glucosamine 6-phosphate + H2O => D-Fructose 6-phosphate + Ammonium | cytosol | 3.5.99.6 | SEED_fig_6666666_289159_peg_623 | -
F6PP: D-fructose 6-phosphate phosphatase | D-Fructose 6-phosphate + H2O => D-Fructose + Phosphate | cytosol | - | SEED_fig_6666666_289159_peg_193 | -
HEX7: Hexokinase (D-fructose:ATP) | ATP + D-Fructose => ADP + D-Fructose 6-phosphate + H+ | cytosol | 2.7.1.4 | SEED_fig_6666666_289159_peg_205 | -
MAN6PI: Mannose-6-phosphate isomerase | D-Mannose 6-phosphate <=> D-Fructose 6-phosphate | cytosol | 5.3.1.8 | SEED_fig_6666666_289159_peg_1030 or SEED_fig_6666666_289159_peg_1408 or SEED_fig_6666666_289159_peg_2467 | -
XYLI2: Xylose isomerase | D-Glucose <=> D-Fructose | cytosol | 5.3.1.5 | SEED_fig_6666666_289159_peg_963 | -
ACNML: N-Acetylneuraminate lyase | N-Acetylneuraminate => N-Acetyl-D-mannosamine + Pyruvate | cytosol | 4.1.3.3 | - | -
MCITL2: Methylisocitrate lyase | Methylisocitrate <=> Pyruvate + Succinate | cytosol | 4.1.3.30 | - | -
ADNUC: Adenosine hydrolase | Adenosine + H2O => Adenine + D-Ribose | cytosol | 3.2.2.8 | SEED_fig_6666666_289159_peg_2783 | -
RBK: Ribokinase | ATP + D-Ribose => ADP + H+ + Alpha-D-Ribose 5-phosphate | cytosol | 2.7.1.15 | SEED_fig_6666666_289159_peg_261 | -
R5PP: Ribose 5-phosphate phosphatase | H2O + Alpha-D-Ribose 5-phosphate => Phosphate + D-Ribose | cytosol | - | SEED_fig_6666666_289159_peg_193 | -
ALCD1: Alcohol dehydrogenase (methanol) | Methanol + NAD+ <=> Formaldehyde + H+ + NADH | cytosol | 1.1.1.244 | - | -
ALCD19: Alcohol dehydrogenase (glycerol) | D-Glyceraldehyde + H+ + NADH <=> Glycerol + NAD+ | cytosol | 1.1.1.72 | SEED_fig_6666666_289159_peg_3196 | -
ALDD3y: Aldehyde dehydrogenase (propanal, NADP) | H2O + NADP+ + Propanal => 2 H+ + NADPH + Propionate (n-C3:0) | cytosol | - | SEED_fig_6666666_289159_peg_1201 | -
ACCOAL: Acetate-CoA ligase (ADP-forming) | ATP + CoA + Propionate (n-C3:0) => ADP + Phosphate + Propanoyl-CoA | cytosol | 6.2.1.13 | SEED_fig_6666666_289159_peg_627 | -
MCITS: 2-methylcitrate synthase | H2O + Oxaloacetate + Propanoyl-CoA => 2-Methylcitrate + CoA + H+ | cytosol | 2.3.3.5 | - | -
MCITD: 2-methylcitrate dehydratase | 2-Methylcitrate => Cis-2-Methylaconitate + H2O | cytosol | 4.2.1.79 | - | -
MICITDr: 2-methylisocitrate dehydratase | Cis-2-Methylaconitate + H2O <=> Methylisocitrate | cytosol | 4.2.1.99 | SEED_fig_6666666_289159_peg_973 | -
PTA2: Phosphate acetyltransferase | Phosphate + Propanoyl-CoA => CoA + Propanoyl phosphate | cytosol | 2.3.1.8 | SEED_fig_6666666_289159_peg_253 | -
PPAKr: Propionate kinase | ADP + Propanoyl phosphate <=> ATP + Propionate (n-C3:0) | cytosol | 2.7.2.15 | SEED_fig_6666666_289159_peg_252 | -
ALLTAMH: Allantoate amidohydrolase | Allantoate + 2 H+ + 2 H2O => CO2 + 2 Ammonium + (-)-Ureidoglycolate | cytosol | 3.5.3.9 | SEED_fig_6666666_289159_peg_226 | -
ALTRH: Altronate hydrolase | D-Altronate => 2-Dehydro-3-deoxy-D-gluconate + H2O | cytosol | 4.2.1.7 | SEED_fig_6666666_289159_peg_432 | -
DDGLK: 2-dehydro-3-deoxygluconokinase | 2-Dehydro-3-deoxy-D-gluconate + ATP => 2-Dehydro-3-deoxy-D-gluconate 6-phosphate + ADP + H+ | cytosol | 2.7.1.45 | SEED_fig_6666666_289159_peg_41 | -
ARABDI: L-fucose isomerase | D Arabinose <=> D-Ribulose | cytosol | 5.3.1.3 | SEED_fig_6666666_289159_peg_1748 | -
BUTCT: Acetyl-CoA:butyrate-CoA transferase | Acetyl-CoA + Butyrate (n-C4:0) => Acetate + Butanoyl-CoA | cytosol | 2.8.3.8 | SEED_fig_6666666_289159_peg_2742 | -
FAO4: Fatty acid oxidation (Butanoyl-CoA ) | Butanoyl-CoA + FAD + H2O + NAD+ => Acetoacetyl-CoA + FADH2 + H+ + NADH | cytosol | - | SEED_fig_6666666_289159_peg_3267 | -
CDGUNPD: 3,5-cyclic-nucleotide phosphodiesterase | H2O + Cyclic diguanosine monophosphate => H+ + 5-Phosphoguanylyl(3->5)guanosine | cytosol | - | SEED_fig_6666666_289159_peg_1112 or SEED_fig_6666666_289159_peg_1208 or SEED_fig_6666666_289159_peg_1544 or SEED_fig_6666666_289159_peg_2499 | -
CYTDH: Cytidine hydrolase | Cytidine + H2O => Cytosine + D-Ribose | cytosol | 3.2.2.8 | SEED_fig_6666666_289159_peg_260 or SEED_fig_6666666_289159_peg_2783 | -
DRBK: Deoxyribokinase | ATP + Deoxyribose => 2-Deoxy-D-ribose 5-phosphate + ADP + H+ | cytosol | 2.7.1.15 | SEED_fig_6666666_289159_peg_261 | -
DRPA: Deoxyribose-phosphate aldolase | 2-Deoxy-D-ribose 5-phosphate => Acetaldehyde + Glyceraldehyde 3-phosphate | cytosol | 4.1.2.4 | - | -
ALDD2x: Aldehyde dehydrogenase (acetaldehyde, NAD) | Acetaldehyde + H2O + NAD+ => Acetate + 2 H+ + NADH | cytosol | 1.2.1.5 | SEED_fig_6666666_289159_peg_1201 or SEED_fig_6666666_289159_peg_2546 or SEED_fig_6666666_289159_peg_494 or SEED_fig_6666666_289159_peg_500 | -
ALDD2y: Aldehyde dehydrogenase (acetaldehyde, NADP) | Acetaldehyde + H2O + NADP+ => Acetate + 2 H+ + NADPH | cytosol | 1.2.1.5 | SEED_fig_6666666_289159_peg_1201 | -
TGBPA: Tagatose-bisphosphate aldolase | D-Tagatose 1,6-biphosphate <=> Dihydroxyacetone phosphate + Glyceraldehyde 3-phosphate | cytosol | 4.1.2.40 | - | -
ALKP: Alkaline phosphatase | Dihydroxyacetone phosphate + H2O => Dihydroxyacetone + Phosphate | cytosol | 3.1.3.2 | SEED_fig_6666666_289159_peg_1054 or SEED_fig_6666666_289159_peg_73 | -
G3PD2: Glycerol-3-phosphate dehydrogenase (NADP) | Glycerol 3-phosphate + NADP+ <=> Dihydroxyacetone phosphate + H+ + NADPH | cytosol | 1.1.1.94 | SEED_fig_6666666_289159_peg_2535 | -
G3PT: Glycerol-3-phosphatase | Glycerol 3-phosphate + H2O => Glycerol + Phosphate | cytosol | 3.1.3.21 | SEED_fig_6666666_289159_peg_193 | -
GUI1: Glucuronate isomerase (D-glucuronate) | D-Glucuronate <=> D-Fructuronate | cytosol | 5.3.1.12 | SEED_fig_6666666_289159_peg_269 | -
MANAO: Mannonate oxidoreductase | D-Mannonate + NAD+ <=> D-Fructuronate + H+ + NADH | cytosol | 1.1.1.57 | SEED_fig_6666666_289159_peg_204 or SEED_fig_6666666_289159_peg_206 | -
GUI2: Glucuronate isomerase (D-galacturonate) | D-Galacturonate <=> D-Tagaturonate | cytosol | 5.3.1.12 | SEED_fig_6666666_289159_peg_269 | -
TAGURr: Tagaturonate reductase | D-Altronate + NAD+ <=> H+ + NADH + D-Tagaturonate | cytosol | 1.1.1.58 | - | -
HPYRI: Hydroxypyruvate isomerase | Hydroxypyruvate <=> 2-Hydroxy-3-oxopropanoate | cytosol | 5.3.1.22 | - | -
TRSARr: Tartronate semialdehyde reductase | 2-Hydroxy-3-oxopropanoate + H+ + NADH <=> (R)-Glycerate + NAD+ | cytosol | 1.1.1.60 | - | -
HPYRRx: Hydroxypyruvate reductase (NADH) | H+ + Hydroxypyruvate + NADH => (R)-Glycerate + NAD+ | cytosol | 1.1.1.81 | SEED_fig_6666666_289159_peg_2099 or SEED_fig_6666666_289159_peg_984 | -
HXCT: Acetyl-CoA:hexanoate-CoA transferase | Acetyl-CoA + Hexanoate (n-C6:0) => Acetate + Hexanoyl-CoA (n-C6:0CoA) | cytosol | 2.8.3.8 | SEED_fig_6666666_289159_peg_2742 | -
INOSR: Ketoinositol reductase | Myo-Inositol + NADP+ <=> H+ + NADPH + 2-Inosose | cytosol | - | SEED_fig_6666666_289159_peg_3041 | -
LACZ: B-galactosidase | H2O + Lactose => D-Galactose + D-Glucose | cytosol | 3.2.1.23 | SEED_fig_6666666_289159_peg_849 | -
GALKr: Galactokinase | ATP + D-Galactose <=> ADP + Alpha-D-Galactose 1-phosphate + H+ | cytosol | 2.7.1.6 | SEED_fig_6666666_289159_peg_28 | -
UGLT: UDPglucose--hexose-1-phosphate uridylyltransferase | Alpha-D-Galactose 1-phosphate + UDPglucose <=> D-Glucose 1-phosphate + UDPgalactose | cytosol | 2.7.7.12 | SEED_fig_6666666_289159_peg_27 | -
PGMT: Phosphoglucomutase | D-Glucose 1-phosphate <=> D-Glucose 6-phosphate | cytosol | 5.4.2.5 | SEED_fig_6666666_289159_peg_1599 | -
TRE6PS: Alpha,alpha-trehalose-phosphate synthase (UDP-forming) | D-Glucose 6-phosphate + UDPglucose => H+ + Alpha,alpha'-Trehalose 6-phosphate + UDP | cytosol | 2.4.1.15 | SEED_fig_6666666_289159_peg_2853 | -
TRE6PP: Trehalose-phosphatase | H2O + Alpha,alpha'-Trehalose 6-phosphate => Phosphate + Trehalose | cytosol | 3.1.3.12 | SEED_fig_6666666_289159_peg_2853 | -
MTI: Maltose trehalose isomerase | Trehalose <=> Maltose | cytosol | 5.4.99.16 | - | -
UDPG4E: UDPglucose 4-epimerase | UDPglucose <=> UDPgalactose | cytosol | 5.1.3.2 | SEED_fig_6666666_289159_peg_1791 or SEED_fig_6666666_289159_peg_2366 or SEED_fig_6666666_289159_peg_351 | -
LACZpp: B-galactosidase | H2O + Lactose => D-Galactose + D-Glucose | periplasm | 3.2.1.23 | SEED_fig_6666666_289159_peg_1168 or SEED_fig_6666666_289159_peg_849 | -
LCADi: Lactaldehyde dehydrogenase | H2O + L-Lactaldehyde + NAD+ => 2 H+ + L-Lactate + NADH | cytosol | 1.2.1.22 | SEED_fig_6666666_289159_peg_1201 | -
MMM: Methylmalonyl-CoA mutase | Succinyl-CoA => (S)-Methylmalonyl-CoA | cytosol | - | SEED_fig_6666666_289159_peg_632 | -
MMCD: Methylmalonyl-CoA decarboxylase | H+ + (S)-Methylmalonyl-CoA => CO2 + Propanoyl-CoA | cytosol | 4.1.1.9 | - | -
MME: Methylmalonyl-CoA epimerase | (R)-Methylmalonyl-CoA <=> (S)-Methylmalonyl-CoA | cytosol | 5.1.99.1 | - | -
MMM2: Methylmalonyl-CoA mutase | Succinyl-CoA => (R)-Methylmalonyl-CoA | cytosol | 5.4.99.2 | SEED_fig_6666666_289159_peg_632 | -
MNNH: D-mannonate hydrolyase | D-Mannonate => 2-Dehydro-3-deoxy-D-gluconate + H2O | cytosol | 4.2.1.8 | SEED_fig_6666666_289159_peg_270 | -
PACCOAL: Phenylacetate-CoA ligase | ATP + CoA + Phenylacetic acid => AMP + Phenylacetyl-CoA + Diphosphate | cytosol | 6.2.1.30 | SEED_fig_6666666_289159_peg_2464 | -
PFK_2: Phosphofructokinase | ATP + D-Tagatose 6-phosphate => ADP + H+ + D-Tagatose 1,6-biphosphate | cytosol | 2.7.1.56 | SEED_fig_6666666_289159_peg_310 | -
PMANM: Phosphomannomutase | D-Mannose 1-phosphate <=> D-Mannose 6-phosphate | cytosol | 5.4.2.8 | SEED_fig_6666666_289159_peg_2869 or SEED_fig_6666666_289159_peg_3317 | -
MN6PP: Mannose 6-phosphate phosphatase | H2O + D-Mannose 6-phosphate => D-Mannose + Phosphate | cytosol | - | SEED_fig_6666666_289159_peg_193 | -
HEX4: Hexokinase (D-mannose:ATP) | ATP + D-Mannose => ADP + H+ + D-Mannose 6-phosphate | cytosol | 2.7.1.7 | - | -
URIH: Uridine hydrolase | H2O + Uridine => D-Ribose + Uracil | cytosol | 3.2.2.3 | SEED_fig_6666666_289159_peg_260 or SEED_fig_6666666_289159_peg_2783 | -
VOR1b: 4-methyl-2-oxopentaoate dehydrogenase (ferredoxin) | 4-Methyl-2-oxopentanoate + CoA + Ferredoxin (oxidized form 4:2) <=> CO2 + H+ + Isovaleryl-CoA + Ferredoxin (reduced form 4:2) | cytosol | - | - | -
XYLI1: Xylose isomerase | D-Xylose <=> D-Xylulose | cytosol | 5.3.1.5 | SEED_fig_6666666_289159_peg_963 | -
XYLK: Xylulokinase | ATP + D-Xylulose => ADP + H+ + D-Xylulose 5-phosphate | cytosol | 2.7.1.17 | SEED_fig_6666666_289159_peg_964 | -

Genes: SEED_fig_6666666_289159_peg_30, SEED_fig_6666666_289159_peg_694, SEED_fig_6666666_289159_peg_627, SEED_fig_6666666_289159_peg_621, SEED_fig_6666666_289159_peg_2783, SEED_fig_6666666_289159_peg_657, SEED_fig_6666666_289159_peg_3196, SEED_fig_6666666_289159_peg_1201, SEED_fig_6666666_289159_peg_2546, SEED_fig_6666666_289159_peg_494, SEED_fig_6666666_289159_peg_500, SEED_fig_6666666_289159_peg_1054, SEED_fig_6666666_289159_peg_73, SEED_fig_6666666_289159_peg_226, SEED_fig_6666666_289159_peg_432, SEED_fig_6666666_289159_peg_1748, SEED_fig_6666666_289159_peg_2742, SEED_fig_6666666_289159_peg_1112, SEED_fig_6666666_289159_peg_1208, SEED_fig_6666666_289159_peg_1544, SEED_fig_6666666_289159_peg_2499, SEED_fig_6666666_289159_peg_260, SEED_fig_6666666_289159_peg_41, SEED_fig_6666666_289159_peg_261, SEED_fig_6666666_289159_peg_193, SEED_fig_6666666_289159_peg_3267, SEED_fig_6666666_289159_peg_2535, SEED_fig_6666666_289159_peg_623, SEED_fig_6666666_289159_peg_28, SEED_fig_6666666_289159_peg_2972, SEED_fig_6666666_289159_peg_269, SEED_fig_6666666_289159_peg_205, SEED_fig_6666666_289159_peg_2099, SEED_fig_6666666_289159_peg_984, SEED_fig_6666666_289159_peg_3041, SEED_fig_6666666_289159_peg_849, SEED_fig_6666666_289159_peg_1168, SEED_fig_6666666_289159_peg_3379, SEED_fig_6666666_289159_peg_1030, SEED_fig_6666666_289159_peg_1408, SEED_fig_6666666_289159_peg_2467, SEED_fig_6666666_289159_peg_204, SEED_fig_6666666_289159_peg_206, SEED_fig_6666666_289159_peg_973, SEED_fig_6666666_289159_peg_632, SEED_fig_6666666_289159_peg_270, SEED_fig_6666666_289159_peg_2464, SEED_fig_6666666_289159_peg_310, SEED_fig_6666666_289159_peg_1599, SEED_fig_6666666_289159_peg_2869, SEED_fig_6666666_289159_peg_3317, SEED_fig_6666666_289159_peg_252, SEED_fig_6666666_289159_peg_253, SEED_fig_6666666_289159_peg_2853, SEED_fig_6666666_289159_peg_1791, SEED_fig_6666666_289159_peg_2366, SEED_fig_6666666_289159_peg_351, SEED_fig_6666666_289159_peg_27, SEED_fig_6666666_289159_peg_963, SEED_fig_6666666_289159_peg_964